Oscillatoria-nigro-viridis (paromita98/RECONSTRUCTION-OF-GENOME-SCALE-METABOLIC-MODEL): 2-oxoisovalerate decarboxylation to isobutanoyl-CoA
Organism: an organism or community that the file does not name
21 reactions and 7 genes.

1. pyruvate:NAD+ 2-oxidoreductase (CoA-acetylating), EC 1.8.1.4, 1.6.4.3
   Pyruvate + NAD + CoA => CO2 + NADH + Acetyl-CoA  (cytosol)
   Genes: NC_019729_1_2994523_2995884 or NC_019729_1_3193240_3194586 or NC_019729_1_7266117_7267409 or NC_019729_1_7385430_7386794

2. glycine synthase, EC 1.4.4.2
   NAD + Glycine + Tetrahydrofolate => CO2 + NH3 + NADH + 5-10-Methylenetetrahydrofolate  (cytosol)
   Genes: NC_019729_1_1674585_1671634 or NC_019729_1_1677495_1676407 or NC_019729_1_2994523_2995884 or NC_019729_1_3193240_3194586 or NC_019729_1_7385430_7386794

3. Dihydrolipoamide:NAD+ oxidoreductase, EC 1.8.1.4, 1.6.4.3
   NAD + Dihydrolipoamide <=> H+ + NADH + Lipoamide  (cytosol)
   Genes: NC_019729_1_2994523_2995884 or NC_019729_1_3193240_3194586 or NC_019729_1_7385430_7386794

4. 3-methyl-2-oxobutanoate:[dihydrolipoyllysine-residue (2-methylpropanoyl)transferase] lipoyllysine 2-oxidoreductase (decarboxylating, acceptor-2-methylpropanoylating), EC 1.2.4.4, 1.2.4.3
   H+ + 3-Methyl-2-oxobutanoate + Lipoamide => CO2 + S-(2-Methylpropionyl)-dihydrolipoamide  (cytosol)
   Genes: NC_019729_1_2086863_2087807

5. 2-methylpropanoyl-CoA:enzyme N6-(dihydrolipoyl)lysine S-(2-methylpropanoyl)transferase, EC 2.3.1.168
   Isobutyryl-CoA + Dihydrolipoamide <=> CoA + S-(2-Methylpropionyl)-dihydrolipoamide  (cytosol)

6. rxn07431, EC 1.2.4.4, 1.2.4.3
   Lipoamide + 2-Methyl-1-hydroxypropyl-TPP <=> TPP + S-(2-Methylpropionyl)-dihydrolipoamide  (cytosol)
   Genes: NC_019729_1_2086863_2087807

7. rxn07430, EC 1.2.4.4, 1.2.4.3
   H+ + TPP + 3-Methyl-2-oxobutanoate => CO2 + 2-Methyl-1-hydroxypropyl-TPP  (cytosol)
   Genes: NC_019729_1_2086863_2087807

8. rxn07432, EC 1.2.4.4, 1.2.4.3
   H+ + TPP + 4MOP => CO2 + 3-Methyl-1-hydroxybutyl-TPP  (cytosol)
   Genes: NC_019729_1_2086863_2087807

9. rxn07433, EC 1.2.4.4, 1.2.4.3
   Lipoamide + 3-Methyl-1-hydroxybutyl-TPP <=> TPP + S-(3-Methylbutanoyl)-dihydrolipoamide-E  (cytosol)
   Genes: NC_019729_1_2086863_2087807

10. rxn07434, EC 1.2.4.4, 1.2.4.3
   H+ + TPP + 3MOP => CO2 + 2-Methyl-1-hydroxybutyl-TPP  (cytosol)
   Genes: NC_019729_1_2086863_2087807

11. rxn07435, EC 1.2.4.4, 1.2.4.3
   Lipoamide + 2-Methyl-1-hydroxybutyl-TPP <=> TPP + S-(2-Methylbutanoyl)-dihydrolipoamide-E  (cytosol)
   Genes: NC_019729_1_2086863_2087807

12. (S)-2-methylbutanoyl-CoA:enzyme N6-(dihydrolipoyl)lysine S-(2-methylbutanoyl)transferase, EC 2.3.1.168
   Dihydrolipoamide + 2-Methylbutyryl-CoA <=> CoA + S-(2-Methylbutanoyl)-dihydrolipoamide-E  (cytosol)

13. 3-methylbutanoyl-CoA:enzyme N6-(dihydrolipoyl)lysine S-(3-methylbutanoyl)transferase, EC 2.3.1.168
   Isovaleryl-CoA + Dihydrolipoamide <=> CoA + S-(3-Methylbutanoyl)-dihydrolipoamide-E  (cytosol)

14. 4-methyl-2-oxopentanoate:[dihydrolipoyllysine-residue (2-methylpropanoyl)transferase] lipoyllysine 2-oxidoreductase (decarboxylating, acceptor-2-methylpropanoylating), EC 1.2.4.4, 1.2.4.3
   H+ + 4MOP + Lipoamide => CO2 + S-(3-Methylbutanoyl)-dihydrolipoamide-E  (cytosol)
   Genes: NC_019729_1_2086863_2087807

15. (S)-3-Methyl-2-oxopentanoate:[dihydrolipoyllysine-residue (2-methylpropanoyl)transferase] lipoyllysine 2-oxidoreductase (decarboxylating, acceptor-2-methylpropanoylating), EC 1.2.4.4, 1.2.4.3
   H+ + Lipoamide + 3MOP => CO2 + S-(2-Methylbutanoyl)-dihydrolipoamide-E  (cytosol)
   Genes: NC_019729_1_2086863_2087807

16. 2-oxoadipate dehydrogenase complex, EC 1.8.1.4, 1.6.4.3
   H+ + NAD + CoA + 2-Oxoadipate => CO2 + NADH + Glutaryl-CoA  (cytosol)
   Genes: NC_019729_1_2994523_2995884 or NC_019729_1_3193240_3194586 or NC_019729_1_7385430_7386794

17. branched chain alpha-keto acid dehydrogenase E2 subunit (din3), EC 2.3.1.168
   Dihydrolipoamide + 2-Methylbutyryl-CoA <=> CoA + S-(2-Methylbutanoyl)-dihydrolipoamide  (cytosol)

18. branched chain alpha-keto acid dehydrogenase E2 subunit (din3), EC 2.3.1.168
   Isovaleryl-CoA + Dihydrolipoamide <=> CoA + S-(3-Methylbutanoyl)-dihydrolipoamide  (cytosol)

19. dihydrolipoylprotein:NAD+ oxidoreductase, EC 1.8.1.4, 1.6.4.3
   NAD + Dihydrolipolprotein <=> H+ + NADH + Lipoylprotein  (cytosol)
   Genes: NC_019729_1_2994523_2995884 or NC_019729_1_3193240_3194586 or NC_019729_1_7385430_7386794

20. 2-Oxoglutarate dehydrogenase complex, EC 1.8.1.4, 1.6.4.3
   NAD + 2-Oxoglutarate + CoA => CO2 + NADH + Succinyl-CoA  (cytosol)
   Genes: NC_019729_1_2994523_2995884 or NC_019729_1_3193240_3194586 or NC_019729_1_7385430_7386794

21. enzyme N6-(dihydrolipoyl)lysine:NAD+ oxidoreductase, EC 1.8.1.4, 1.6.4.3
   NAD + Dihydrolipoamide-E <=> H+ + NADH + Enzyme N6-(lipoyl)lysine  (cytosol)
   Genes: NC_019729_1_2994523_2995884 or NC_019729_1_3193240_3194586 or NC_019729_1_7385430_7386794